A KEGG organism pathway
Organism: Alteromonas stellipolaris LMG 21861 (Prokaryotes > Bacteria > other Gammaproteobacteria > Alteromonas)
The steps and any description are KEGG's general ones. This genome's genes are matched to them by orthology.

[Reaction sequence 1]
1) L-Glutamate => L-Glutamyl-tRNA(Glu). tRNA(Glu) + L-Glutamate + ATP <=> L-Glutamyl-tRNA(Glu) + Diphosphate + AMP (R05578, EC 6.1.1.17). Catalysed by glutamyl-tRNA synthetase: AVL57_09425.
2) L-Glutamyl-tRNA(Glu) => (S)-4-Amino-5-oxopentanoate. L-Glutamyl-tRNA(Glu) + NADPH + H+ <=> (S)-4-Amino-5-oxopentanoate + tRNA(Glu) + NADP+ (R04109, EC 1.2.1.70). Catalysed by glutamyl-tRNA reductase: hemA (AVL57_08965).
3) (S)-4-Amino-5-oxopentanoate => 5-Aminolevulinate. 5-Aminolevulinate <=> (S)-4-Amino-5-oxopentanoate (R02272, EC 5.4.3.8). Catalysed by glutamate-1-semialdehyde 2,1-aminomutase: AVL57_03160.
4) 5-Aminolevulinate => Porphobilinogen. 2 5-Aminolevulinate <=> Porphobilinogen + 2 H2O (R00036, EC 4.2.1.24). Catalysed by porphobilinogen synthase: AVL57_03575.
5) Porphobilinogen => Hydroxymethylbilane. 4 Porphobilinogen + H2O <=> Hydroxymethylbilane + 4 Ammonia (R00084, EC 2.5.1.61). Catalysed by hydroxymethylbilane synthase: AVL57_02000.
6) Hydroxymethylbilane => Uroporphyrinogen III. Hydroxymethylbilane <=> Uroporphyrinogen III + H2O (R03165, EC 4.2.1.75). Catalysed by uroporphyrinogen-III synthase: AVL57_01995.
7) Uroporphyrinogen III => Coproporphyrinogen III. Uroporphyrinogen III <=> Coproporphyrinogen III + 4 CO2 (R03197, EC 4.1.1.37). Catalysed by uroporphyrinogen decarboxylase: hemE (AVL57_19450).
8) Coproporphyrinogen III => Protoporphyrinogen IX. Coproporphyrinogen III + Oxygen <=> Protoporphyrinogen IX + 2 CO2 + 2 H2O (R03220, EC 1.3.3.3). Catalysed by coproporphyrinogen III oxidase: AVL57_01345. Alternatively: Coproporphyrinogen III + 2 S-Adenosyl-L-methionine <=> Protoporphyrinogen IX + 2 CO2 + 2 L-Methionine + 2 5'-Deoxyadenosine (R06895, EC 1.3.98.3). Catalysed by oxygen-independent coproporphyrinogen III oxidase: AVL57_12315.
9) Protoporphyrinogen IX => Protoporphyrin. Protoporphyrinogen IX + 3 Acceptor <=> Protoporphyrin + 3 Reduced acceptor (R12605, EC 1.3.99.-). Catalysed by protoporphyrinogen IX oxidase: AVL57_17060.
10) Protoporphyrin => Heme. Protoporphyrin + Fe2+ <=> Heme + 2 H+ (R00310, EC 4.98.1.1). Catalysed by protoporphyrin/coproporphyrin ferrochelatase: hemH (AVL57_19385).

[Reaction sequence 2]
1) L-Glutamyl-tRNA(Glu) => (S)-4-Amino-5-oxopentanoate. Reaction R04109 (hemA), as in step 2 of reaction sequence 1.
2) (S)-4-Amino-5-oxopentanoate => 5-Aminolevulinate. Reaction R02272 (AVL57_03160), as in step 3 of reaction sequence 1.
3) 5-Aminolevulinate => Porphobilinogen. Reaction R00036 (AVL57_03575), as in step 4 of reaction sequence 1.
4) Porphobilinogen => Hydroxymethylbilane. Reaction R00084 (AVL57_02000), as in step 5 of reaction sequence 1.
5) Hydroxymethylbilane => Uroporphyrinogen III. Reaction R03165 (AVL57_01995), as in step 6 of reaction sequence 1.
6) Uroporphyrinogen III => Precorrin 2. 2 S-Adenosyl-L-methionine + Uroporphyrinogen III <=> 2 S-Adenosyl-L-homocysteine + Precorrin 2 (R03194, EC 2.1.1.107). Catalysed by uroporphyrin-III C-methyltransferase / precorrin-2 dehydrogenase / sirohydrochlorin ferrochelatase: AVL57_04375; uroporphyrin-III C-methyltransferase: AVL57_04545, AVL57_12565; uroporphyrin-III C-methyltransferase: AVL57_01990.
7) Precorrin 2 => Sirohydrochlorin. Precorrin 2 + NAD+ <=> Sirohydrochlorin + NADH + H+ (R03947, EC 1.3.1.76). Catalysed by uroporphyrin-III C-methyltransferase / precorrin-2 dehydrogenase / sirohydrochlorin ferrochelatase: AVL57_04375.
8) Sirohydrochlorin => Siroheme. Siroheme + 2 H+ <=> Fe2+ + Sirohydrochlorin (R02864, EC 4.99.1.4). Catalysed by uroporphyrin-III C-methyltransferase / precorrin-2 dehydrogenase / sirohydrochlorin ferrochelatase: AVL57_04375.

[Further reactions]
  Cob(II)yrinate a,c diamide => Adenosyl cobyrinate a,c diamide. 2 ATP + 2 Cob(II)yrinate a,c diamide + [Reduced NADPH---hemoprotein reductase] <=> 2 Triphosphate + 2 Adenosyl cobyrinate a,c diamide + [Oxidized NADPH---hemoprotein reductase] (R12184, EC 2.5.1.17). Catalysed by cob(I)alamin adenosyltransferase: AVL57_08410.
  Adenosyl cobyrinate hexaamide => Adenosyl cobinamide. ATP + Adenosyl cobyrinate hexaamide + (R)-1-Aminopropan-2-ol <=> ADP + Orthophosphate + Adenosyl cobinamide (R07302, EC 6.3.1.10). Catalysed by adenosylcobinamide-phosphate synthase: AVL57_16940.
  Adenosyl cobyrinate hexaamide => Adenosyl cobinamide phosphate. Adenosyl cobyrinate hexaamide + D-1-Aminopropan-2-ol O-phosphate + ATP <=> Adenosyl cobinamide phosphate + ADP + Orthophosphate (R06529, EC 6.3.1.10). Catalysed by adenosylcobinamide-phosphate synthase: AVL57_16940.
  Coproporphyrin III => Fe-coproporphyrin III. Fe-coproporphyrin III + 2 H+ <=> Coproporphyrin III + Fe2+ (R11329, EC 4.99.1.9). Catalysed by protoporphyrin/coproporphyrin ferrochelatase: hemH.
  Cob(I)yrinate a,c diamide => Adenosyl cobyrinate a,c diamide. Cob(I)yrinate a,c diamide + ATP <=> Adenosyl cobyrinate a,c diamide + Triphosphate (R05220, EC 2.5.1.17). Catalysed by cob(I)alamin adenosyltransferase: AVL57_08410.
  Uroporphyrinogen I => Coproporphyrinogen I. Uroporphyrinogen I <=> Coproporphyrinogen I + 4 CO2 (R04972, EC 4.1.1.37). Catalysed by uroporphyrinogen decarboxylase: hemE.
  Fe2+ => Fe3+. Oxygen + 4 Fe2+ + 4 H+ <=> 4 Fe3+ + 2 H2O (R00078, EC 1.16.3.1). Catalysed by bacterioferritin: AVL57_06410, AVL57_06415.
  Heme => Heme O. Heme + H2O + trans,trans-Farnesyl diphosphate <=> Heme O + Diphosphate (R07411, EC 2.5.1.141). Catalysed by heme o synthase: AVL57_15595, AVL57_20545.
  Heme => Biliverdin-IX-delta + Fe2+. Heme + 3 Reduced acceptor + 3 Oxygen <=> Biliverdin-IX-delta + CO + Fe2+ + 3 Acceptor + 3 H2O (R11816, EC 1.14.99.58). Catalysed by heme oxygenase (biliverdin-IX-beta and delta-forming): AVL57_19580.
  Heme => Biliverdin-IX-beta + Fe2+. Heme + 3 Reduced acceptor + 3 Oxygen <=> Biliverdin-IX-beta + CO + Fe2+ + 3 Acceptor + 3 H2O (R11817, EC 1.14.99.58). Catalysed by heme oxygenase (biliverdin-IX-beta and delta-forming): AVL57_19580.
  Cob(I)alamin => Cobamide coenzyme. ATP + Cob(I)alamin <=> Triphosphate + Cobamide coenzyme (R01492, EC 2.5.1.17). Catalysed by cob(I)alamin adenosyltransferase: AVL57_08410.
  Cobinamide => Adenosyl cobinamide. ATP + Cobinamide <=> Triphosphate + Adenosyl cobinamide (R07268, EC 2.5.1.17). Catalysed by cob(I)alamin adenosyltransferase: AVL57_08410.

[Other genes on the map]
  AVL57_20550: cytochrome

Name of this pathway: Porphyrin metabolism - Alteromonas stellipolaris LMG 21861
KEGG pathway asq00860
Class: Metabolism > Metabolism of cofactors and vitamins

[Modules complete in this genome]
  Heme biosynthesis, plants and bacteria, glutamate => heme (M00121)
  Siroheme biosynthesis, glutamyl-tRNA => siroheme (M00846)
